Glycerolipid metabolism in Saccharomyces cerevisiae S288C (part 1 of 2)
Subsystem of Model Exported from COBRA Toolbox (hongzhonglu/yeast_GEM_multi_omics_analysis), a genome-scale metabolic model of Saccharomyces cerevisiae S288C. It holds 276 reactions and 21 genes.

- D-glyceraldehyde + H+ + NADPH -> glycerol + NADP(+) in the cytoplasm. alcohol dehydrogenase (glycerol, NADP), encoded by YPR1 or GRE3.
- ATP + glycerone -> ADP + dihydroxyacetone phosphate + H+ in the cytoplasm. dihydroxyacetone kinase, encoded by DAK2 or DAK1.
- glycerol 3-phosphate + H2O -> glycerol + phosphate in the cytoplasm. glycerol-3-phosphatase, encoded by GPP2 or GPP1.
- 2 H+ + palmitoyl-CoA + glycerol 3-phosphate -> CoA + 1-acyl-sn-glycerol 3-phosphate (16:0) in the cytoplasm. glycerol-3-phosphate acyltransferase (16:0), ER membrane, encoded by SCT1 or GPT2. model.S(1281,1000) curated (PR #222)
- palmitoleoyl-CoA(4-) + 1-acyl-sn-glycerol 3-phosphate (16:0) -> CoA + phosphatidate (1-16:0, 2-16:1) in the cytoplasm. 1-acyl-sn-glycerol-3-phosphate acyltransferase (1-16:0, 2-16:1), ER membrane, encoded by ALE1.
- H2O + phosphatidate (1-16:0, 2-16:1) -> 2 H+ + phosphate + diglyceride (1-16:0, 2-16:1) in the cytoplasm. PA phosphatase (1-16:0, 2-16:1), ER membrane, encoded by PAH1. model.S(1281,1036) curated (PR #222)
- palmitoyl-CoA + diglyceride (1-16:0, 2-16:1) -> CoA + triglyceride (1-16:0, 2-16:1, 3-16:0) in the cytoplasm. diacylglycerol acyltransferase (1-16:0, 2-16:1, 3-16:0), ER membrane, encoded by ARE1 or ARE2 or DGA1.
- palmitoleoyl-CoA(4-) + diglyceride (1-16:0, 2-16:1) -> CoA + triglyceride (1-16:0, 2-16:1, 3-16:1) in the cytoplasm. diacylglycerol acyltransferase (1-16:0, 2-16:1, 3-16:1), ER membrane, encoded by ARE1 or ARE2 or DGA1.
- diglyceride (1-16:0, 2-16:1) + phosphatidylethanolamine (1-16:0, 2-16:1) <-> triglyceride (1-16:0, 2-16:1, 3-16:1) + 1-acylglycerophosphoethanolamine (16:0) in the cytoplasm. PE (1-16:0, 2-16:1) diacylglycerol (1-16:0, 2-16:1) acyltransferase, ER membrane, encoded by LRO1.
- diglyceride (1-16:0, 2-16:1) + phosphatidylethanolamine (1-16:1, 2-16:1) <-> triglyceride (1-16:0, 2-16:1, 3-16:1) + 1-acylglycerophosphoethanolamine (16:1) in the cytoplasm. PE (1-16:1, 2-16:1) diacylglycerol (1-16:0, 2-16:1) acyltransferase, ER membrane, encoded by LRO1.
- diglyceride (1-16:0, 2-16:1) + phosphatidylethanolamine (1-18:0, 2-16:1) <-> triglyceride (1-16:0, 2-16:1, 3-16:1) + 1-acylglycerophosphoethanolamine (18:0) in the cytoplasm. PE (1-18:0, 2-16:1) diacylglycerol (1-16:0, 2-16:1) acyltransferase, ER membrane, encoded by LRO1.
- diglyceride (1-16:0, 2-16:1) + phosphatidylethanolamine (1-18:1, 2-16:1) <-> triglyceride (1-16:0, 2-16:1, 3-16:1) + 1-acylglycerophosphoethanolamine (18:1) in the cytoplasm. PE (1-18:1, 2-16:1) diacylglycerol (1-16:0, 2-16:1) acyltransferase, ER membrane, encoded by LRO1.
- diglyceride (1-16:0, 2-16:1) + phosphatidylcholine (1-16:0, 2-16:1) <-> triglyceride (1-16:0, 2-16:1, 3-16:1) + 1-acylglycerophosphocholine (16:0) in the cytoplasm. PC (1-16:0, 2-16:1) diacylglycerol (1-16:0, 2-16:1) acyltransferase, ER membrane, encoded by LRO1.
- diglyceride (1-16:0, 2-16:1) + phosphatidylcholine (1-16:1, 2-16:1) <-> triglyceride (1-16:0, 2-16:1, 3-16:1) + 1-acylglycerophosphocholine (16:1) in the cytoplasm. PC (1-16:1, 2-16:1) diacylglycerol (1-16:0, 2-16:1) acyltransferase, ER membrane, encoded by LRO1.
- diglyceride (1-16:0, 2-16:1) + phosphatidylcholine (1-18:0, 2-16:1) <-> triglyceride (1-16:0, 2-16:1, 3-16:1) + 1-acylglycerophosphocholine (18:0) in the cytoplasm. PC (1-18:0, 2-16:1) diacylglycerol (1-16:0, 2-16:1) acyltransferase, ER membrane, encoded by LRO1.
- diglyceride (1-16:0, 2-16:1) + phosphatidylcholine (1-18:1, 2-16:1) <-> triglyceride (1-16:0, 2-16:1, 3-16:1) + 1-acylglycerophosphocholine (18:1) in the cytoplasm. PC (1-18:1, 2-16:1) diacylglycerol (1-16:0, 2-16:1) acyltransferase, ER membrane, encoded by LRO1.
- diglyceride (1-16:0, 2-16:1) + phosphatidylcholine (1-18:1, 2-18:1) <-> triglyceride (1-16:0, 2-16:1, 3-18:1) + 1-acylglycerophosphocholine (18:1) in the cytoplasm. PC (1-18:1, 2-18:1) diacylglycerol (1-16:0, 2-16:1) acyltransferase, ER membrane, encoded by LRO1.
- diglyceride (1-16:0, 2-16:1) + phosphatidylethanolamine (1-16:0, 2-18:1) <-> triglyceride (1-16:0, 2-16:1, 3-18:1) + 1-acylglycerophosphoethanolamine (16:0) in the cytoplasm. PE (1-16:0, 2-18:1) diacylglycerol (1-16:0, 2-16:1) acyltransferase, ER membrane, encoded by LRO1.
- diglyceride (1-16:0, 2-16:1) + phosphatidylethanolamine (1-16:1, 2-18:1) <-> triglyceride (1-16:0, 2-16:1, 3-18:1) + 1-acylglycerophosphoethanolamine (16:1) in the cytoplasm. PE (1-16:1, 2-18:1) diacylglycerol (1-16:0, 2-16:1) acyltransferase, ER membrane, encoded by LRO1.
- diglyceride (1-16:0, 2-16:1) + phosphatidylethanolamine (1-18:0, 2-18:1) <-> triglyceride (1-16:0, 2-16:1, 3-18:1) + 1-acylglycerophosphoethanolamine (18:0) in the cytoplasm. PE (1-18:0, 2-18:1) diacylglycerol (1-16:0, 2-16:1) acyltransferase, ER membrane, encoded by LRO1.
- diglyceride (1-16:0, 2-16:1) + phosphatidylethanolamine (1-18:1, 2-18:1) <-> triglyceride (1-16:0, 2-16:1, 3-18:1) + 1-acylglycerophosphoethanolamine (18:1) in the cytoplasm. PE (1-18:1, 2-18:1) diacylglycerol (1-16:0, 2-16:1) acyltransferase, ER membrane, encoded by LRO1.
- diglyceride (1-16:0, 2-16:1) + phosphatidylcholine (1-16:0, 2-18:1) <-> triglyceride (1-16:0, 2-16:1, 3-18:1) + 1-acylglycerophosphocholine (16:0) in the cytoplasm. PC (1-16:0, 2-18:1) diacylglycerol (1-16:0, 2-16:1) acyltransferase, ER membrane, encoded by LRO1.
- diglyceride (1-16:0, 2-16:1) + phosphatidylcholine (1-16:1, 2-18:1) <-> triglyceride (1-16:0, 2-16:1, 3-18:1) + 1-acylglycerophosphocholine (16:1) in the cytoplasm. PC (1-16:1, 2-18:1) diacylglycerol (1-16:0, 2-16:1) acyltransferase, ER membrane, encoded by LRO1.
- diglyceride (1-16:0, 2-16:1) + phosphatidylcholine (1-18:0, 2-18:1) <-> triglyceride (1-16:0, 2-16:1, 3-18:1) + 1-acylglycerophosphocholine (18:0) in the cytoplasm. PC (1-18:0, 2-18:1) diacylglycerol (1-16:0, 2-16:1) acyltransferase, ER membrane, encoded by LRO1.
- diglyceride (1-16:1, 2-16:1) + phosphatidylcholine (1-18:0, 2-16:1) <-> triglyceride (1-16:1, 2-16:1, 3-16:1) + 1-acylglycerophosphocholine (18:0) in the cytoplasm. PC (1-18:0, 2-16:1) diacylglycerol (1-16:1, 2-16:1) acyltransferase, ER membrane, encoded by LRO1.
- diglyceride (1-16:1, 2-16:1) + phosphatidylethanolamine (1-16:0, 2-16:1) <-> triglyceride (1-16:1, 2-16:1, 3-16:1) + 1-acylglycerophosphoethanolamine (16:0) in the cytoplasm. PE (1-16:0, 2-16:1) diacylglycerol (1-16:1, 2-16:1) acyltransferase, ER membrane, encoded by LRO1.
- diglyceride (1-16:1, 2-16:1) + phosphatidylethanolamine (1-16:1, 2-16:1) <-> triglyceride (1-16:1, 2-16:1, 3-16:1) + 1-acylglycerophosphoethanolamine (16:1) in the cytoplasm. PE (1-16:1, 2-16:1) diacylglycerol (1-16:1, 2-16:1) acyltransferase, ER membrane, encoded by LRO1.
- diglyceride (1-16:1, 2-16:1) + phosphatidylethanolamine (1-18:0, 2-16:1) <-> triglyceride (1-16:1, 2-16:1, 3-16:1) + 1-acylglycerophosphoethanolamine (18:0) in the cytoplasm. PE (1-18:0, 2-16:1) diacylglycerol (1-16:1, 2-16:1) acyltransferase, ER membrane, encoded by LRO1.
- diglyceride (1-16:1, 2-16:1) + phosphatidylethanolamine (1-18:1, 2-16:1) <-> triglyceride (1-16:1, 2-16:1, 3-16:1) + 1-acylglycerophosphoethanolamine (18:1) in the cytoplasm. PE (1-18:1, 2-16:1) diacylglycerol (1-16:1, 2-16:1) acyltransferase, ER membrane, encoded by LRO1.
- diglyceride (1-16:1, 2-16:1) + phosphatidylcholine (1-16:0, 2-16:1) <-> triglyceride (1-16:1, 2-16:1, 3-16:1) + 1-acylglycerophosphocholine (16:0) in the cytoplasm. PC (1-16:0, 2-16:1) diacylglycerol (1-16:1, 2-16:1) acyltransferase, ER membrane, encoded by LRO1.
- diglyceride (1-16:1, 2-16:1) + phosphatidylcholine (1-16:1, 2-16:1) <-> triglyceride (1-16:1, 2-16:1, 3-16:1) + 1-acylglycerophosphocholine (16:1) in the cytoplasm. PC (1-16:1, 2-16:1) diacylglycerol (1-16:1, 2-16:1) acyltransferase, ER membrane, encoded by LRO1.
- diglyceride (1-16:1, 2-16:1) + phosphatidylcholine (1-18:1, 2-16:1) <-> triglyceride (1-16:1, 2-16:1, 3-16:1) + 1-acylglycerophosphocholine (18:1) in the cytoplasm. PC (1-18:1, 2-16:1) diacylglycerol (1-16:1, 2-16:1) acyltransferase, ER membrane, encoded by LRO1.
- diglyceride (1-16:1, 2-16:1) + phosphatidylcholine (1-18:1, 2-18:1) <-> triglyceride (1-16:1, 2-16:1, 3-18:1) + 1-acylglycerophosphocholine (18:1) in the cytoplasm. PC (1-18:1, 2-18:1) diacylglycerol (1-16:1, 2-16:1) acyltransferase, ER membrane, encoded by LRO1.
- diglyceride (1-16:1, 2-16:1) + phosphatidylethanolamine (1-16:0, 2-18:1) <-> triglyceride (1-16:1, 2-16:1, 3-18:1) + 1-acylglycerophosphoethanolamine (16:0) in the cytoplasm. PE (1-16:0, 2-18:1) diacylglycerol (1-16:1, 2-16:1) acyltransferase, ER membrane, encoded by LRO1.
- diglyceride (1-16:1, 2-16:1) + phosphatidylethanolamine (1-16:1, 2-18:1) <-> triglyceride (1-16:1, 2-16:1, 3-18:1) + 1-acylglycerophosphoethanolamine (16:1) in the cytoplasm. PE (1-16:1, 2-18:1) diacylglycerol (1-16:1, 2-16:1) acyltransferase, ER membrane, encoded by LRO1.
- diglyceride (1-16:1, 2-16:1) + phosphatidylethanolamine (1-18:0, 2-18:1) <-> triglyceride (1-16:1, 2-16:1, 3-18:1) + 1-acylglycerophosphoethanolamine (18:0) in the cytoplasm. PE (1-18:0, 2-18:1) diacylglycerol (1-16:1, 2-16:1) acyltransferase, ER membrane, encoded by LRO1.
- diglyceride (1-16:1, 2-16:1) + phosphatidylethanolamine (1-18:1, 2-18:1) <-> triglyceride (1-16:1, 2-16:1, 3-18:1) + 1-acylglycerophosphoethanolamine (18:1) in the cytoplasm. PE (1-18:1, 2-18:1) diacylglycerol (1-16:1, 2-16:1) acyltransferase, ER membrane, encoded by LRO1.
- diglyceride (1-16:1, 2-16:1) + phosphatidylcholine (1-16:0, 2-18:1) <-> triglyceride (1-16:1, 2-16:1, 3-18:1) + 1-acylglycerophosphocholine (16:0) in the cytoplasm. PC (1-16:0, 2-18:1) diacylglycerol (1-16:1, 2-16:1) acyltransferase, ER membrane, encoded by LRO1.
- diglyceride (1-16:1, 2-16:1) + phosphatidylcholine (1-16:1, 2-18:1) <-> triglyceride (1-16:1, 2-16:1, 3-18:1) + 1-acylglycerophosphocholine (16:1) in the cytoplasm. PC (1-16:1, 2-18:1) diacylglycerol (1-16:1, 2-16:1) acyltransferase, ER membrane, encoded by LRO1.
- diglyceride (1-16:1, 2-16:1) + phosphatidylcholine (1-18:0, 2-18:1) <-> triglyceride (1-16:1, 2-16:1, 3-18:1) + 1-acylglycerophosphocholine (18:0) in the cytoplasm. PC (1-18:0, 2-18:1) diacylglycerol (1-16:1, 2-16:1) acyltransferase, ER membrane, encoded by LRO1.
- diglyceride (1-18:0, 2-16:1) + phosphatidylcholine (1-18:0, 2-16:1) <-> triglyceride (1-18:0, 2-16:1, 3-16:1) + 1-acylglycerophosphocholine (18:0) in the cytoplasm. PC (1-18:0, 2-16:1) diacylglycerol (1-18:0, 2-16:1) acyltransferase, ER membrane, encoded by LRO1.
- diglyceride (1-18:0, 2-16:1) + phosphatidylethanolamine (1-16:0, 2-16:1) <-> triglyceride (1-18:0, 2-16:1, 3-16:1) + 1-acylglycerophosphoethanolamine (16:0) in the cytoplasm. PE (1-16:0, 2-16:1) diacylglycerol (1-18:0, 2-16:1) acyltransferase, ER membrane, encoded by LRO1.
- diglyceride (1-18:0, 2-16:1) + phosphatidylethanolamine (1-16:1, 2-16:1) <-> triglyceride (1-18:0, 2-16:1, 3-16:1) + 1-acylglycerophosphoethanolamine (16:1) in the cytoplasm. PE (1-16:1, 2-16:1) diacylglycerol (1-18:0, 2-16:1) acyltransferase, ER membrane, encoded by LRO1.
- diglyceride (1-18:0, 2-16:1) + phosphatidylethanolamine (1-18:0, 2-16:1) <-> triglyceride (1-18:0, 2-16:1, 3-16:1) + 1-acylglycerophosphoethanolamine (18:0) in the cytoplasm. PE (1-18:0, 2-16:1) diacylglycerol (1-18:0, 2-16:1) acyltransferase, ER membrane, encoded by LRO1.
- diglyceride (1-18:0, 2-16:1) + phosphatidylethanolamine (1-18:1, 2-16:1) <-> triglyceride (1-18:0, 2-16:1, 3-16:1) + 1-acylglycerophosphoethanolamine (18:1) in the cytoplasm. PE (1-18:1, 2-16:1) diacylglycerol (1-18:0, 2-16:1) acyltransferase, ER membrane, encoded by LRO1.
- diglyceride (1-18:0, 2-16:1) + phosphatidylcholine (1-16:0, 2-16:1) <-> triglyceride (1-18:0, 2-16:1, 3-16:1) + 1-acylglycerophosphocholine (16:0) in the cytoplasm. PC (1-16:0, 2-16:1) diacylglycerol (1-18:0, 2-16:1) acyltransferase, ER membrane, encoded by LRO1.
- diglyceride (1-18:0, 2-16:1) + phosphatidylcholine (1-16:1, 2-16:1) <-> triglyceride (1-18:0, 2-16:1, 3-16:1) + 1-acylglycerophosphocholine (16:1) in the cytoplasm. PC (1-16:1, 2-16:1) diacylglycerol (1-18:0, 2-16:1) acyltransferase, ER membrane, encoded by LRO1.
- diglyceride (1-18:0, 2-16:1) + phosphatidylcholine (1-18:1, 2-16:1) <-> triglyceride (1-18:0, 2-16:1, 3-16:1) + 1-acylglycerophosphocholine (18:1) in the cytoplasm. PC (1-18:1, 2-16:1) diacylglycerol (1-18:0, 2-16:1) acyltransferase, ER membrane, encoded by LRO1.
- diglyceride (1-18:0, 2-16:1) + phosphatidylcholine (1-18:1, 2-18:1) <-> triglyceride (1-18:0, 2-16:1, 3-18:1) + 1-acylglycerophosphocholine (18:1) in the cytoplasm. PC (1-18:1, 2-18:1) diacylglycerol (1-18:0, 2-16:1) acyltransferase, ER membrane, encoded by LRO1.
- diglyceride (1-18:0, 2-16:1) + phosphatidylethanolamine (1-16:0, 2-18:1) <-> triglyceride (1-18:0, 2-16:1, 3-18:1) + 1-acylglycerophosphoethanolamine (16:0) in the cytoplasm. PE (1-16:0, 2-18:1) diacylglycerol (1-18:0, 2-16:1) acyltransferase, ER membrane, encoded by LRO1.
- diglyceride (1-18:0, 2-16:1) + phosphatidylethanolamine (1-16:1, 2-18:1) <-> triglyceride (1-18:0, 2-16:1, 3-18:1) + 1-acylglycerophosphoethanolamine (16:1) in the cytoplasm. PE (1-16:1, 2-18:1) diacylglycerol (1-18:0, 2-16:1) acyltransferase, ER membrane, encoded by LRO1.
- diglyceride (1-18:0, 2-16:1) + phosphatidylethanolamine (1-18:0, 2-18:1) <-> triglyceride (1-18:0, 2-16:1, 3-18:1) + 1-acylglycerophosphoethanolamine (18:0) in the cytoplasm. PE (1-18:0, 2-18:1) diacylglycerol (1-18:0, 2-16:1) acyltransferase, ER membrane, encoded by LRO1.
- diglyceride (1-18:0, 2-16:1) + phosphatidylethanolamine (1-18:1, 2-18:1) <-> triglyceride (1-18:0, 2-16:1, 3-18:1) + 1-acylglycerophosphoethanolamine (18:1) in the cytoplasm. PE (1-18:1, 2-18:1) diacylglycerol (1-18:0, 2-16:1) acyltransferase, ER membrane, encoded by LRO1.
- diglyceride (1-18:0, 2-16:1) + phosphatidylcholine (1-16:0, 2-18:1) <-> triglyceride (1-18:0, 2-16:1, 3-18:1) + 1-acylglycerophosphocholine (16:0) in the cytoplasm. PC (1-16:0, 2-18:1) diacylglycerol (1-18:0, 2-16:1) acyltransferase, ER membrane, encoded by LRO1.
- diglyceride (1-18:0, 2-16:1) + phosphatidylcholine (1-16:1, 2-18:1) <-> triglyceride (1-18:0, 2-16:1, 3-18:1) + 1-acylglycerophosphocholine (16:1) in the cytoplasm. PC (1-16:1, 2-18:1) diacylglycerol (1-18:0, 2-16:1) acyltransferase, ER membrane, encoded by LRO1.
- diglyceride (1-18:0, 2-16:1) + phosphatidylcholine (1-18:0, 2-18:1) <-> triglyceride (1-18:0, 2-16:1, 3-18:1) + 1-acylglycerophosphocholine (18:0) in the cytoplasm. PC (1-18:0, 2-18:1) diacylglycerol (1-18:0, 2-16:1) acyltransferase, ER membrane, encoded by LRO1.
- diglyceride (1-18:1, 2-16:1) + phosphatidylcholine (1-18:0, 2-16:1) <-> triglyceride (1-18:1, 2-16:1, 3-16:1) + 1-acylglycerophosphocholine (18:0) in the cytoplasm. PC (1-18:0, 2-16:1) diacylglycerol (1-18:1, 2-16:1) acyltransferase, ER membrane, encoded by LRO1.
- diglyceride (1-18:1, 2-16:1) + phosphatidylethanolamine (1-16:0, 2-16:1) <-> triglyceride (1-18:1, 2-16:1, 3-16:1) + 1-acylglycerophosphoethanolamine (16:0) in the cytoplasm. PE (1-16:0, 2-16:1) diacylglycerol (1-18:1, 2-16:1) acyltransferase, ER membrane, encoded by LRO1.
- diglyceride (1-18:1, 2-16:1) + phosphatidylethanolamine (1-16:1, 2-16:1) <-> triglyceride (1-18:1, 2-16:1, 3-16:1) + 1-acylglycerophosphoethanolamine (16:1) in the cytoplasm. PE (1-16:1, 2-16:1) diacylglycerol (1-18:1, 2-16:1) acyltransferase, ER membrane, encoded by LRO1.
- diglyceride (1-18:1, 2-16:1) + phosphatidylethanolamine (1-18:0, 2-16:1) <-> triglyceride (1-18:1, 2-16:1, 3-16:1) + 1-acylglycerophosphoethanolamine (18:0) in the cytoplasm. PE (1-18:0, 2-16:1) diacylglycerol (1-18:1, 2-16:1) acyltransferase, ER membrane, encoded by LRO1.
- diglyceride (1-18:1, 2-16:1) + phosphatidylethanolamine (1-18:1, 2-16:1) <-> triglyceride (1-18:1, 2-16:1, 3-16:1) + 1-acylglycerophosphoethanolamine (18:1) in the cytoplasm. PE (1-18:1, 2-16:1) diacylglycerol (1-18:1, 2-16:1) acyltransferase, ER membrane, encoded by LRO1.
- diglyceride (1-18:1, 2-16:1) + phosphatidylcholine (1-16:0, 2-16:1) <-> triglyceride (1-18:1, 2-16:1, 3-16:1) + 1-acylglycerophosphocholine (16:0) in the cytoplasm. PC (1-16:0, 2-16:1) diacylglycerol (1-18:1, 2-16:1) acyltransferase, ER membrane, encoded by LRO1.
- diglyceride (1-18:1, 2-16:1) + phosphatidylcholine (1-16:1, 2-16:1) <-> triglyceride (1-18:1, 2-16:1, 3-16:1) + 1-acylglycerophosphocholine (16:1) in the cytoplasm. PC (1-16:1, 2-16:1) diacylglycerol (1-18:1, 2-16:1) acyltransferase, ER membrane, encoded by LRO1.
- diglyceride (1-18:1, 2-16:1) + phosphatidylcholine (1-18:1, 2-16:1) <-> triglyceride (1-18:1, 2-16:1, 3-16:1) + 1-acylglycerophosphocholine (18:1) in the cytoplasm. PC (1-18:1, 2-16:1) diacylglycerol (1-18:1, 2-16:1) acyltransferase, ER membrane, encoded by LRO1.
- diglyceride (1-18:1, 2-16:1) + phosphatidylcholine (1-18:1, 2-18:1) <-> triglyceride (1-18:1, 2-16:1, 3-18:1) + 1-acylglycerophosphocholine (18:1) in the cytoplasm. PC (1-18:1, 2-18:1) diacylglycerol (1-18:1, 2-16:1) acyltransferase, ER membrane, encoded by LRO1.
- diglyceride (1-18:1, 2-16:1) + phosphatidylethanolamine (1-16:0, 2-18:1) <-> triglyceride (1-18:1, 2-16:1, 3-18:1) + 1-acylglycerophosphoethanolamine (16:0) in the cytoplasm. PE (1-16:0, 2-18:1) diacylglycerol (1-18:1, 2-16:1) acyltransferase, ER membrane, encoded by LRO1.
- diglyceride (1-18:1, 2-16:1) + phosphatidylethanolamine (1-16:1, 2-18:1) <-> triglyceride (1-18:1, 2-16:1, 3-18:1) + 1-acylglycerophosphoethanolamine (16:1) in the cytoplasm. PE (1-16:1, 2-18:1) diacylglycerol (1-18:1, 2-16:1) acyltransferase, ER membrane, encoded by LRO1.
- diglyceride (1-18:1, 2-16:1) + phosphatidylethanolamine (1-18:0, 2-18:1) <-> triglyceride (1-18:1, 2-16:1, 3-18:1) + 1-acylglycerophosphoethanolamine (18:0) in the cytoplasm. PE (1-18:0, 2-18:1) diacylglycerol (1-18:1, 2-16:1) acyltransferase, ER membrane, encoded by LRO1.
- diglyceride (1-18:1, 2-16:1) + phosphatidylethanolamine (1-18:1, 2-18:1) <-> triglyceride (1-18:1, 2-16:1, 3-18:1) + 1-acylglycerophosphoethanolamine (18:1) in the cytoplasm. PE (1-18:1, 2-18:1) diacylglycerol (1-18:1, 2-16:1) acyltransferase, ER membrane, encoded by LRO1.
- diglyceride (1-18:1, 2-16:1) + phosphatidylcholine (1-16:0, 2-18:1) <-> triglyceride (1-18:1, 2-16:1, 3-18:1) + 1-acylglycerophosphocholine (16:0) in the cytoplasm. PC (1-16:0, 2-18:1) diacylglycerol (1-18:1, 2-16:1) acyltransferase, ER membrane, encoded by LRO1.
- diglyceride (1-18:1, 2-16:1) + phosphatidylcholine (1-16:1, 2-18:1) <-> triglyceride (1-18:1, 2-16:1, 3-18:1) + 1-acylglycerophosphocholine (16:1) in the cytoplasm. PC (1-16:1, 2-18:1) diacylglycerol (1-18:1, 2-16:1) acyltransferase, ER membrane, encoded by LRO1.
- diglyceride (1-18:1, 2-16:1) + phosphatidylcholine (1-18:0, 2-18:1) <-> triglyceride (1-18:1, 2-16:1, 3-18:1) + 1-acylglycerophosphocholine (18:0) in the cytoplasm. PC (1-18:0, 2-18:1) diacylglycerol (1-18:1, 2-16:1) acyltransferase, ER membrane, encoded by LRO1.
- diglyceride (1-16:0, 2-18:1) + phosphatidylcholine (1-18:0, 2-16:1) <-> triglyceride (1-16:0, 2-18:1, 3-16:1) + 1-acylglycerophosphocholine (18:0) in the cytoplasm. PC (1-18:0, 2-16:1) diacylglycerol (1-16:0, 2-18:1) acyltransferase, ER membrane, encoded by LRO1.
- diglyceride (1-16:0, 2-18:1) + phosphatidylethanolamine (1-16:0, 2-16:1) <-> triglyceride (1-16:0, 2-18:1, 3-16:1) + 1-acylglycerophosphoethanolamine (16:0) in the cytoplasm. PE (1-16:0, 2-16:1) diacylglycerol (1-16:0, 2-18:1) acyltransferase, ER membrane, encoded by LRO1.
- diglyceride (1-16:0, 2-18:1) + phosphatidylethanolamine (1-16:1, 2-16:1) <-> triglyceride (1-16:0, 2-18:1, 3-16:1) + 1-acylglycerophosphoethanolamine (16:1) in the cytoplasm. PE (1-16:1, 2-16:1) diacylglycerol (1-16:0, 2-18:1) acyltransferase, ER membrane, encoded by LRO1.
- diglyceride (1-16:0, 2-18:1) + phosphatidylethanolamine (1-18:0, 2-16:1) <-> triglyceride (1-16:0, 2-18:1, 3-16:1) + 1-acylglycerophosphoethanolamine (18:0) in the cytoplasm. PE (1-18:0, 2-16:1) diacylglycerol (1-16:0, 2-18:1) acyltransferase, ER membrane, encoded by LRO1.
- diglyceride (1-16:0, 2-18:1) + phosphatidylethanolamine (1-18:1, 2-16:1) <-> triglyceride (1-16:0, 2-18:1, 3-16:1) + 1-acylglycerophosphoethanolamine (18:1) in the cytoplasm. PE (1-18:1, 2-16:1) diacylglycerol (1-16:0, 2-18:1) acyltransferase, ER membrane, encoded by LRO1.
- diglyceride (1-16:0, 2-18:1) + phosphatidylcholine (1-16:0, 2-16:1) <-> triglyceride (1-16:0, 2-18:1, 3-16:1) + 1-acylglycerophosphocholine (16:0) in the cytoplasm. PC (1-16:0, 2-16:1) diacylglycerol (1-16:0, 2-18:1) acyltransferase, ER membrane, encoded by LRO1.
- diglyceride (1-16:0, 2-18:1) + phosphatidylcholine (1-16:1, 2-16:1) <-> triglyceride (1-16:0, 2-18:1, 3-16:1) + 1-acylglycerophosphocholine (16:1) in the cytoplasm. PC (1-16:1, 2-16:1) diacylglycerol (1-16:0, 2-18:1) acyltransferase, ER membrane, encoded by LRO1.
- diglyceride (1-16:0, 2-18:1) + phosphatidylcholine (1-18:1, 2-16:1) <-> triglyceride (1-16:0, 2-18:1, 3-16:1) + 1-acylglycerophosphocholine (18:1) in the cytoplasm. PC (1-18:1, 2-16:1) diacylglycerol (1-16:0, 2-18:1) acyltransferase, ER membrane, encoded by LRO1.
- diglyceride (1-16:0, 2-18:1) + phosphatidylcholine (1-18:1, 2-18:1) <-> triglyceride (1-16:0, 2-18:1, 3-18:1) + 1-acylglycerophosphocholine (18:1) in the cytoplasm. PC (1-18:1, 2-18:1) diacylglycerol (1-16:0, 2-18:1) acyltransferase, ER membrane, encoded by LRO1.
- diglyceride (1-16:0, 2-18:1) + phosphatidylethanolamine (1-16:0, 2-18:1) <-> triglyceride (1-16:0, 2-18:1, 3-18:1) + 1-acylglycerophosphoethanolamine (16:0) in the cytoplasm. PE (1-16:0, 2-18:1) diacylglycerol (1-16:0, 2-18:1) acyltransferase, ER membrane, encoded by LRO1.
- diglyceride (1-16:0, 2-18:1) + phosphatidylethanolamine (1-16:1, 2-18:1) <-> triglyceride (1-16:0, 2-18:1, 3-18:1) + 1-acylglycerophosphoethanolamine (16:1) in the cytoplasm. PE (1-16:1, 2-18:1) diacylglycerol (1-16:0, 2-18:1) acyltransferase, ER membrane, encoded by LRO1.
- diglyceride (1-16:0, 2-18:1) + phosphatidylethanolamine (1-18:0, 2-18:1) <-> triglyceride (1-16:0, 2-18:1, 3-18:1) + 1-acylglycerophosphoethanolamine (18:0) in the cytoplasm. PE (1-18:0, 2-18:1) diacylglycerol (1-16:0, 2-18:1) acyltransferase, ER membrane, encoded by LRO1.
- diglyceride (1-16:0, 2-18:1) + phosphatidylethanolamine (1-18:1, 2-18:1) <-> triglyceride (1-16:0, 2-18:1, 3-18:1) + 1-acylglycerophosphoethanolamine (18:1) in the cytoplasm. PE (1-18:1, 2-18:1) diacylglycerol (1-16:0, 2-18:1) acyltransferase, ER membrane, encoded by LRO1.
- diglyceride (1-16:0, 2-18:1) + phosphatidylcholine (1-16:0, 2-18:1) <-> triglyceride (1-16:0, 2-18:1, 3-18:1) + 1-acylglycerophosphocholine (16:0) in the cytoplasm. PC (1-16:0, 2-18:1) diacylglycerol (1-16:0, 2-18:1) acyltransferase, ER membrane, encoded by LRO1.
- diglyceride (1-16:0, 2-18:1) + phosphatidylcholine (1-16:1, 2-18:1) <-> triglyceride (1-16:0, 2-18:1, 3-18:1) + 1-acylglycerophosphocholine (16:1) in the cytoplasm. PC (1-16:1, 2-18:1) diacylglycerol (1-16:0, 2-18:1) acyltransferase, ER membrane, encoded by LRO1.
- diglyceride (1-16:0, 2-18:1) + phosphatidylcholine (1-18:0, 2-18:1) <-> triglyceride (1-16:0, 2-18:1, 3-18:1) + 1-acylglycerophosphocholine (18:0) in the cytoplasm. PC (1-18:0, 2-18:1) diacylglycerol (1-16:0, 2-18:1) acyltransferase, ER membrane, encoded by LRO1.
- diglyceride (1-16:1, 2-18:1) + phosphatidylcholine (1-18:0, 2-16:1) <-> triglyceride (1-16:1, 2-18:1, 3-16:1) + 1-acylglycerophosphocholine (18:0) in the cytoplasm. PC (1-18:0, 2-16:1) diacylglycerol (1-16:1, 2-18:1) acyltransferase, ER membrane, encoded by LRO1.
- diglyceride (1-16:1, 2-18:1) + phosphatidylethanolamine (1-16:0, 2-16:1) <-> triglyceride (1-16:1, 2-18:1, 3-16:1) + 1-acylglycerophosphoethanolamine (16:0) in the cytoplasm. PE (1-16:0, 2-16:1) diacylglycerol (1-16:1, 2-18:1) acyltransferase, ER membrane, encoded by LRO1.
- diglyceride (1-16:1, 2-18:1) + phosphatidylethanolamine (1-16:1, 2-16:1) <-> triglyceride (1-16:1, 2-18:1, 3-16:1) + 1-acylglycerophosphoethanolamine (16:1) in the cytoplasm. PE (1-16:1, 2-16:1) diacylglycerol (1-16:1, 2-18:1) acyltransferase, ER membrane, encoded by LRO1.
- diglyceride (1-16:1, 2-18:1) + phosphatidylethanolamine (1-18:0, 2-16:1) <-> triglyceride (1-16:1, 2-18:1, 3-16:1) + 1-acylglycerophosphoethanolamine (18:0) in the cytoplasm. PE (1-18:0, 2-16:1) diacylglycerol (1-16:1, 2-18:1) acyltransferase, ER membrane, encoded by LRO1.
- diglyceride (1-16:1, 2-18:1) + phosphatidylethanolamine (1-18:1, 2-16:1) <-> triglyceride (1-16:1, 2-18:1, 3-16:1) + 1-acylglycerophosphoethanolamine (18:1) in the cytoplasm. PE (1-18:1, 2-16:1) diacylglycerol (1-16:1, 2-18:1) acyltransferase, ER membrane, encoded by LRO1.
- diglyceride (1-16:1, 2-18:1) + phosphatidylcholine (1-16:0, 2-16:1) <-> triglyceride (1-16:1, 2-18:1, 3-16:1) + 1-acylglycerophosphocholine (16:0) in the cytoplasm. PC (1-16:0, 2-16:1) diacylglycerol (1-16:1, 2-18:1) acyltransferase, ER membrane, encoded by LRO1.
- diglyceride (1-16:1, 2-18:1) + phosphatidylcholine (1-16:1, 2-16:1) <-> triglyceride (1-16:1, 2-18:1, 3-16:1) + 1-acylglycerophosphocholine (16:1) in the cytoplasm. PC (1-16:1, 2-16:1) diacylglycerol (1-16:1, 2-18:1) acyltransferase, ER membrane, encoded by LRO1.
- diglyceride (1-16:1, 2-18:1) + phosphatidylcholine (1-18:1, 2-16:1) <-> triglyceride (1-16:1, 2-18:1, 3-16:1) + 1-acylglycerophosphocholine (18:1) in the cytoplasm. PC (1-18:1, 2-16:1) diacylglycerol (1-16:1, 2-18:1) acyltransferase, ER membrane, encoded by LRO1.
- diglyceride (1-16:1, 2-18:1) + phosphatidylcholine (1-18:1, 2-18:1) <-> triglyceride (1-16:1, 2-18:1, 3-18:1) + 1-acylglycerophosphocholine (18:1) in the cytoplasm. PC (1-18:1, 2-18:1) diacylglycerol (1-16:1, 2-18:1) acyltransferase, ER membrane, encoded by LRO1.
- diglyceride (1-16:1, 2-18:1) + phosphatidylethanolamine (1-16:0, 2-18:1) <-> triglyceride (1-16:1, 2-18:1, 3-18:1) + 1-acylglycerophosphoethanolamine (16:0) in the cytoplasm. PE (1-16:0, 2-18:1) diacylglycerol (1-16:1, 2-18:1) acyltransferase, ER membrane, encoded by LRO1.
- diglyceride (1-16:1, 2-18:1) + phosphatidylethanolamine (1-16:1, 2-18:1) <-> triglyceride (1-16:1, 2-18:1, 3-18:1) + 1-acylglycerophosphoethanolamine (16:1) in the cytoplasm. PE (1-16:1, 2-18:1) diacylglycerol (1-16:1, 2-18:1) acyltransferase, ER membrane, encoded by LRO1.
- diglyceride (1-16:1, 2-18:1) + phosphatidylethanolamine (1-18:0, 2-18:1) <-> triglyceride (1-16:1, 2-18:1, 3-18:1) + 1-acylglycerophosphoethanolamine (18:0) in the cytoplasm. PE (1-18:0, 2-18:1) diacylglycerol (1-16:1, 2-18:1) acyltransferase, ER membrane, encoded by LRO1.
- diglyceride (1-16:1, 2-18:1) + phosphatidylethanolamine (1-18:1, 2-18:1) <-> triglyceride (1-16:1, 2-18:1, 3-18:1) + 1-acylglycerophosphoethanolamine (18:1) in the cytoplasm. PE (1-18:1, 2-18:1) diacylglycerol (1-16:1, 2-18:1) acyltransferase, ER membrane, encoded by LRO1.
- diglyceride (1-16:1, 2-18:1) + phosphatidylcholine (1-16:0, 2-18:1) <-> triglyceride (1-16:1, 2-18:1, 3-18:1) + 1-acylglycerophosphocholine (16:0) in the cytoplasm. PC (1-16:0, 2-18:1) diacylglycerol (1-16:1, 2-18:1) acyltransferase, ER membrane, encoded by LRO1.
- diglyceride (1-16:1, 2-18:1) + phosphatidylcholine (1-16:1, 2-18:1) <-> triglyceride (1-16:1, 2-18:1, 3-18:1) + 1-acylglycerophosphocholine (16:1) in the cytoplasm. PC (1-16:1, 2-18:1) diacylglycerol (1-16:1, 2-18:1) acyltransferase, ER membrane, encoded by LRO1.
- diglyceride (1-16:1, 2-18:1) + phosphatidylcholine (1-18:0, 2-18:1) <-> triglyceride (1-16:1, 2-18:1, 3-18:1) + 1-acylglycerophosphocholine (18:0) in the cytoplasm. PC (1-18:0, 2-18:1) diacylglycerol (1-16:1, 2-18:1) acyltransferase, ER membrane, encoded by LRO1.
- diglyceride (1-18:0, 2-18:1) + phosphatidylcholine (1-18:0, 2-16:1) <-> triglyceride (1-18:0, 2-18:1, 3-16:1) + 1-acylglycerophosphocholine (18:0) in the cytoplasm. PC (1-18:0, 2-16:1) diacylglycerol (1-18:0, 2-18:1) acyltransferase, ER membrane, encoded by LRO1.
- diglyceride (1-18:0, 2-18:1) + phosphatidylethanolamine (1-16:0, 2-16:1) <-> triglyceride (1-18:0, 2-18:1, 3-16:1) + 1-acylglycerophosphoethanolamine (16:0) in the cytoplasm. PE (1-16:0, 2-16:1) diacylglycerol (1-18:0, 2-18:1) acyltransferase, ER membrane, encoded by LRO1.
- diglyceride (1-18:0, 2-18:1) + phosphatidylethanolamine (1-16:1, 2-16:1) <-> triglyceride (1-18:0, 2-18:1, 3-16:1) + 1-acylglycerophosphoethanolamine (16:1) in the cytoplasm. PE (1-16:1, 2-16:1) diacylglycerol (1-18:0, 2-18:1) acyltransferase, ER membrane, encoded by LRO1.
- diglyceride (1-18:0, 2-18:1) + phosphatidylethanolamine (1-18:0, 2-16:1) <-> triglyceride (1-18:0, 2-18:1, 3-16:1) + 1-acylglycerophosphoethanolamine (18:0) in the cytoplasm. PE (1-18:0, 2-16:1) diacylglycerol (1-18:0, 2-18:1) acyltransferase, ER membrane, encoded by LRO1.
- diglyceride (1-18:0, 2-18:1) + phosphatidylethanolamine (1-18:1, 2-16:1) <-> triglyceride (1-18:0, 2-18:1, 3-16:1) + 1-acylglycerophosphoethanolamine (18:1) in the cytoplasm. PE (1-18:1, 2-16:1) diacylglycerol (1-18:0, 2-18:1) acyltransferase, ER membrane, encoded by LRO1.
- diglyceride (1-18:0, 2-18:1) + phosphatidylcholine (1-16:0, 2-16:1) <-> triglyceride (1-18:0, 2-18:1, 3-16:1) + 1-acylglycerophosphocholine (16:0) in the cytoplasm. PC (1-16:0, 2-16:1) diacylglycerol (1-18:0, 2-18:1) acyltransferase, ER membrane, encoded by LRO1.
- diglyceride (1-18:0, 2-18:1) + phosphatidylcholine (1-16:1, 2-16:1) <-> triglyceride (1-18:0, 2-18:1, 3-16:1) + 1-acylglycerophosphocholine (16:1) in the cytoplasm. PC (1-16:1, 2-16:1) diacylglycerol (1-18:0, 2-18:1) acyltransferase, ER membrane, encoded by LRO1.
- diglyceride (1-18:0, 2-18:1) + phosphatidylcholine (1-18:1, 2-16:1) <-> triglyceride (1-18:0, 2-18:1, 3-16:1) + 1-acylglycerophosphocholine (18:1) in the cytoplasm. PC (1-18:1, 2-16:1) diacylglycerol (1-18:0, 2-18:1) acyltransferase, ER membrane, encoded by LRO1.
- diglyceride (1-18:0, 2-18:1) + phosphatidylcholine (1-18:1, 2-18:1) <-> triglyceride (1-18:0, 2-18:1, 3-18:1) + 1-acylglycerophosphocholine (18:1) in the cytoplasm. PC (1-18:1, 2-18:1) diacylglycerol (1-18:0, 2-18:1) acyltransferase, ER membrane, encoded by LRO1.
- diglyceride (1-18:0, 2-18:1) + phosphatidylethanolamine (1-16:0, 2-18:1) <-> triglyceride (1-18:0, 2-18:1, 3-18:1) + 1-acylglycerophosphoethanolamine (16:0) in the cytoplasm. PE (1-16:0, 2-18:1) diacylglycerol (1-18:0, 2-18:1) acyltransferase, ER membrane, encoded by LRO1.
- diglyceride (1-18:0, 2-18:1) + phosphatidylethanolamine (1-16:1, 2-18:1) <-> triglyceride (1-18:0, 2-18:1, 3-18:1) + 1-acylglycerophosphoethanolamine (16:1) in the cytoplasm. PE (1-16:1, 2-18:1) diacylglycerol (1-18:0, 2-18:1) acyltransferase, ER membrane, encoded by LRO1.
- diglyceride (1-18:0, 2-18:1) + phosphatidylethanolamine (1-18:0, 2-18:1) <-> triglyceride (1-18:0, 2-18:1, 3-18:1) + 1-acylglycerophosphoethanolamine (18:0) in the cytoplasm. PE (1-18:0, 2-18:1) diacylglycerol (1-18:0, 2-18:1) acyltransferase, ER membrane, encoded by LRO1.
- diglyceride (1-18:0, 2-18:1) + phosphatidylethanolamine (1-18:1, 2-18:1) <-> triglyceride (1-18:0, 2-18:1, 3-18:1) + 1-acylglycerophosphoethanolamine (18:1) in the cytoplasm. PE (1-18:1, 2-18:1) diacylglycerol (1-18:0, 2-18:1) acyltransferase, ER membrane, encoded by LRO1.
- diglyceride (1-18:0, 2-18:1) + phosphatidylcholine (1-16:0, 2-18:1) <-> triglyceride (1-18:0, 2-18:1, 3-18:1) + 1-acylglycerophosphocholine (16:0) in the cytoplasm. PC (1-16:0, 2-18:1) diacylglycerol (1-18:0, 2-18:1) acyltransferase, ER membrane, encoded by LRO1.
- diglyceride (1-18:0, 2-18:1) + phosphatidylcholine (1-16:1, 2-18:1) <-> triglyceride (1-18:0, 2-18:1, 3-18:1) + 1-acylglycerophosphocholine (16:1) in the cytoplasm. PC (1-16:1, 2-18:1) diacylglycerol (1-18:0, 2-18:1) acyltransferase, ER membrane, encoded by LRO1.
- diglyceride (1-18:0, 2-18:1) + phosphatidylcholine (1-18:0, 2-18:1) <-> triglyceride (1-18:0, 2-18:1, 3-18:1) + 1-acylglycerophosphocholine (18:0) in the cytoplasm. PC (1-18:0, 2-18:1) diacylglycerol (1-18:0, 2-18:1) acyltransferase, ER membrane, encoded by LRO1.
- diglyceride (1-18:1, 2-18:1) + phosphatidylcholine (1-18:0, 2-16:1) <-> triglyceride (1-18:1, 2-18:1, 3-16:1) + 1-acylglycerophosphocholine (18:0) in the cytoplasm. PC (1-18:0, 2-16:1) diacylglycerol (1-18:1, 2-18:1) acyltransferase, ER membrane, encoded by LRO1.
- diglyceride (1-18:1, 2-18:1) + phosphatidylethanolamine (1-16:0, 2-16:1) <-> triglyceride (1-18:1, 2-18:1, 3-16:1) + 1-acylglycerophosphoethanolamine (16:0) in the cytoplasm. PE (1-16:0, 2-16:1) diacylglycerol (1-18:1, 2-18:1) acyltransferase, ER membrane, encoded by LRO1.
- diglyceride (1-18:1, 2-18:1) + phosphatidylethanolamine (1-16:1, 2-16:1) <-> triglyceride (1-18:1, 2-18:1, 3-16:1) + 1-acylglycerophosphoethanolamine (16:1) in the cytoplasm. PE (1-16:1, 2-16:1) diacylglycerol (1-18:1, 2-18:1) acyltransferase, ER membrane, encoded by LRO1.
- diglyceride (1-18:1, 2-18:1) + phosphatidylethanolamine (1-18:0, 2-16:1) <-> triglyceride (1-18:1, 2-18:1, 3-16:1) + 1-acylglycerophosphoethanolamine (18:0) in the cytoplasm. PE (1-18:0, 2-16:1) diacylglycerol (1-18:1, 2-18:1) acyltransferase, ER membrane, encoded by LRO1.